Redox Metabolism in an organism or community that the file does not name
Subsystem of SRR9220375.asm1 (Gibbons-Lab/2021_microbiome_course_data), a genome-scale metabolic model of an organism or community that the file does not name. It holds 6 reactions and 11 genes.
The model file names no subsystems; reactions are grouped by the subsystem or pathway that their identifiers have in BiGG, VMH, KEGG or MetaCyc, so a group may be only a fragment of its pathway.

1. Aldehyde dehydrogenase  formaldehyde  NAD, EC 1.2.1.46
   Formaldehyde + H2O + Nicotinamide adenine dinucleotide => Formate + 2 H+ + Nicotinamide adenine dinucleotide - reduced  (cytosol)
   Genes: k141_1320_161 or k141_1320_173 or k141_323_12
   Rhea 16425, 16426; KEGG R00604; MetaNetX MNXR95732

2. CYTBD2
   2 H+ [cytosol] + Menaquinol 8 [cytosol] + 0.5 O2 [cytosol] => H2O [cytosol] + 2 H+ [extracellular space] + Menaquinone 8 [cytosol]
   Genes: k141_1592_203 and k141_1592_49 and k141_368_517
   MetaNetX MNXR97032

3. Formyl coa hydrolase, EC 3.1.2.10
   Formyl-CoA(4-) + H2O => Coenzyme A + Formate + H+  (cytosol)
   Genes: k141_1320_52
   Rhea 19741, 19742; KEGG R00521; MetaNetX MNXR99473

4. Nitronate Monooxygenase
   Ethanolamine + Reduced FMN + O2 => Acetaldehyde + FMN C17H19N4O9P + Nitrite + 6 H+  (cytosol)
   Genes: k141_1309_3 or k141_611_5

5. CMCBTFL
   Carboxymycobactin T (R=8 carbon, final carbon is carboxyl group) [cytosol] + Iron (Fe3+) [extracellular space] => Iron(III) chelated carboxymycobactin T (R=8 carbon, final carbon is carboxyl group) [cytosol]
   Genes: k141_117_6 and k141_117_7
   MetaNetX MNXR96798

6. CMCBTFU
   Iron(III) chelated carboxymycobactin T (R=8 carbon, final carbon is carboxyl group) => Carboxymycobactin T (R=8 carbon, final carbon is carboxyl group) + Iron (Fe3+) + H+  (cytosol)
   Genes: k141_117_6 and k141_117_7
   MetaNetX MNXR96799

Genes: k141_1320_161, k141_1320_173, k141_323_12, k141_117_6, k141_117_7, k141_1592_203, k141_1592_49, k141_368_517, k141_1320_52, k141_1309_3, k141_611_5